fatty acid biosynthesis initiation I in an organism or community that the file does not name
Subsystem of bin1 (pavan-kumar-s/community_modelling), a genome-scale metabolic model of an organism or community that the file does not name. It holds 12 reactions and 11 genes.

1. Acetyl-CoA carbon-dioxide ligase, EC 2.1.3.15
   Acetyl-CoA + carboxybiotin => Malonyl-CoA + BIOT  (cytosol)
   Genes: NODE_1_46925_47836 and NODE_5_367774_368730

2. Malonyl-CoA:[acyl-carrier-protein] S-malonyltransferase, EC 2.3.1.86
   Malonyl-CoA + ACP => CoA + Malonyl-acyl-carrierprotein-  (cytosol)
   Genes: NODE_1_484047_485702 or NODE_22_71710_70094 or NODE_22_101643_100720
   KEGG R01626; MetaNetX MNXR101421

3. Octanoyl-[acyl-carrier protein]:malonyl-[acyl-carrier-protein] C-acyltransferase (decarboxylating), EC 2.3.1.86
   H+ + Octanoyl-ACP + Malonyl-acyl-carrierprotein- => CO2 + 3-oxodecanoyl-acp + ACP  (cytosol)
   Genes: NODE_1_484047_485702 or NODE_22_71710_70094 or NODE_1_39368_40531 or NODE_22_102612_101662 or NODE_22_99431_98193 or NODE_3_166320_167504 or NODE_8_158407_157193
   KEGG R04960; MetaNetX MNXR109251

4. acetyl-CoA:[acyl-carrier-protein] S-acetyltransferase, EC 2.3.1.86
   Acetyl-CoA + ACP <=> CoA + Acetyl-ACP  (cytosol)
   Genes: (NODE_1_484047_485702 or NODE_22_102612_101662 or NODE_22_71710_70094) and NODE_3_380858_384355
   KEGG R01624; MetaNetX MNXR95376

5. Acyl-[acyl-carrier-protein]:malonyl-[acyl-carrier-protein] C-acyltransferase (decarboxylating), EC 2.3.1.86
   H+ + Malonyl-acyl-carrierprotein- + Acetyl-ACP => CO2 + Acetoacetyl-ACP + ACP  (cytosol)
   Genes: NODE_1_484047_485702 or NODE_22_71710_70094 or NODE_1_39368_40531 or NODE_22_102612_101662 or NODE_22_99431_98193 or NODE_3_166320_167504 or NODE_8_158407_157193
   KEGG R04355; MetaNetX MNXR100912

6. Tetradecanoyl-[acyl-carrier protein]:malonyl-[acyl-carrier-protein] C-acyltransferase (decarboxylating), EC 2.3.1.86
   H+ + Myristoyl-ACP + Malonyl-acyl-carrierprotein- => CO2 + 3-oxohexadecanoyl-acp + ACP  (cytosol)
   Genes: NODE_1_484047_485702 or NODE_22_71710_70094 or NODE_1_39368_40531 or NODE_22_102612_101662 or NODE_22_99431_98193 or NODE_3_166320_167504 or NODE_8_158407_157193
   KEGG R04968; MetaNetX MNXR109257

7. dodecanoyl-[acyl-carrier-protein]:malonyl-[acyl-carrier-protein] C-acyltransferase (decarboxylating), EC 2.3.1.86
   H+ + Dodecanoyl-ACP + Malonyl-acyl-carrierprotein- => CO2 + 3-oxotetradecanoyl-acp + ACP  (cytosol)
   Genes: NODE_1_484047_485702 or NODE_22_71710_70094 or NODE_1_39368_40531 or NODE_22_102612_101662 or NODE_22_99431_98193 or NODE_3_166320_167504 or NODE_8_158407_157193
   KEGG R04726; MetaNetX MNXR109082

8. butyryl-[acyl-carrier protein]:malonyl-[acyl-carrier-protein] C-acyltransferase (decarboxylating), EC 2.3.1.86
   H+ + Butyryl-ACP + Malonyl-acyl-carrierprotein- => CO2 + 3-Oxohexanoyl-[acp] + ACP  (cytosol)
   Genes: NODE_1_484047_485702 or NODE_22_71710_70094 or NODE_1_39368_40531 or NODE_22_102612_101662 or NODE_22_99431_98193 or NODE_3_166320_167504 or NODE_8_158407_157193
   KEGG R04952; MetaNetX MNXR109245

9. Decanoyl-[acyl-carrier protein]:malonyl-[acyl-carrier-protein] C-acyltransferase (decarboxylating), EC 2.3.1.86
   H+ + Decanoyl-ACP + Malonyl-acyl-carrierprotein- => CO2 + 3-oxododecanoyl-acp + ACP  (cytosol)
   Genes: NODE_1_484047_485702 or NODE_22_71710_70094 or NODE_1_39368_40531 or NODE_22_102612_101662 or NODE_22_99431_98193 or NODE_3_166320_167504 or NODE_8_158407_157193
   KEGG R04963; MetaNetX MNXR109254

10. hexanoyl-[acyl-carrier protein]:malonyl-[acyl-carrier-protein] C-acyltransferase (decarboxylating), EC 2.3.1.86
   H+ + Hexanoyl-ACP + Malonyl-acyl-carrierprotein- => CO2 + 3-oxooctanoyl-acp + ACP  (cytosol)
   Genes: NODE_1_484047_485702 or NODE_22_71710_70094 or NODE_1_39368_40531 or NODE_22_102612_101662 or NODE_22_99431_98193 or NODE_3_166320_167504 or NODE_8_158407_157193
   KEGG R04957; MetaNetX MNXR109248

11. beta-ketoacyl-ACP synthase (2), EC 2.3.1.180
   H+ + Acetyl-CoA + Malonyl-acyl-carrierprotein- => CO2 + CoA + Acetoacetyl-ACP  (cytosol)
   Genes: NODE_22_102612_101662
   KEGG R10707; MetaNetX MNXR100913

12. Acetyl-CoA:carbon-dioxide ligase (ADP-forming), EC 2.1.3.15
   Acetyl-CoA + Carboxybiotin-carboxyl-carrier protein => Malonyl-CoA + Holo-[carboxylase]  (cytosol)
   Genes: NODE_1_46925_47836 and NODE_5_367774_368730
   KEGG R04386; MetaNetX MNXR95220